KBase model GCF_001886695.1: Synthesis and degradation of ketone bodies
Organism: Aurantiacibacter gangjinensis
3 reactions and 5 genes.
The model file names no subsystems; reactions are grouped by the subsystem or pathway that their identifiers have in BiGG, VMH, KEGG or MetaCyc, so a group may be only a fragment of its pathway.

reaction | equation | compartment | EC | gene rule | PMID
rxn00992_c0: (R)-3-Hydroxybutanoate:NAD+ oxidoreductase | NAD + (R)-3-Hydroxybutanoate <=> NADH + H+ + Acetoacetate | cytosol | 1.1.1.30 | BMF35_RS08605 | -
rxn00290_c0: succinyl-CoA:acetoacetate CoA-transferase | Succinyl-CoA + Acetoacetate <=> Succinate + Acetoacetyl-CoA | cytosol | 2.8.3.5 | BMF35_RS04475 or BMF35_RS04490 | -
rxn00991_c0: (S)-3-hydroxy-3-methylglutaryl-CoA acetoacetate-lyase (acetyl-CoA-forming) | HMG-CoA <=> Acetyl-CoA + Acetoacetate | cytosol | 4.1.3.4 | BMF35_RS06335 and BMF35_RS06435 | -